One subsystem of LF_bin_3_pep (JianfengLiu1/Biohydrogen_GEMs_iMeta), a genome-scale metabolic model of an organism or community that the file does not name: 18 reactions and 13 genes.
The model file names no subsystems; reactions are grouped by the subsystem or pathway that their identifiers have in BiGG, VMH, KEGG or MetaCyc, so a group may be only a fragment of its pathway.

- D-Erythrose 4-phosphate + H2O + Phosphoenolpyruvate => 2-Dehydro-3-deoxy-D-arabino-heptonate 7-phosphate + Phosphate in the cytosol. 3-deoxy-D-arabino-heptulosonate 7-phosphate synthetase (EC 2.5.1.54), encoded by LF_bin_3_GM001306 or LF_bin_3_GM001398.
- 2-Dehydro-3-deoxy-D-arabino-heptonate 7-phosphate => 3-Dehydroquinate + Phosphate in the cytosol. 3-dehydroquinate synthase (EC 4.2.3.4), no gene assigned.
- 3-Dehydroquinate => 3-Dehydroshikimate + H2O in the cytosol. 3-dehydroquinate dehydratase, irreversible (EC 4.2.1.10), encoded by LF_bin_3_GM000957 or LF_bin_3_GM001541.
- 3-Dehydroshikimate + H+ + Nicotinamide adenine dinucleotide phosphate - reduced <=> Nicotinamide adenine dinucleotide phosphate + Shikimate in the cytosol. Shikimate dehydrogenase (EC 1.1.1.25, 1.1.1.282), encoded by LF_bin_3_GM000440.
- ATP + Shikimate => ADP + H+ + Shikimate 5-phosphate in the cytosol. Shikimate kinase (EC 2.7.1.71), encoded by LF_bin_3_GM001540.
- Phosphoenolpyruvate + Shikimate 5-phosphate <=> 5-O-(1-Carboxyvinyl)-3-phosphoshikimate + Phosphate in the cytosol. 3-phosphoshikimate 1-carboxyvinyltransferase (EC 2.5.1.19), encoded by LF_bin_3_GM001509.
- 5-O-(1-Carboxyvinyl)-3-phosphoshikimate => Chorismate + Phosphate in the cytosol. Chorismate synthase (EC 4.2.3.5), no gene assigned.
- Chorismate => Prephenate in the cytosol. Chorismate mutase (EC 5.4.99.5), encoded by LF_bin_3_GM001398 or LF_bin_3_GM001399.
- Nicotinamide adenine dinucleotide + Prephenate => 3-(4-Hydroxyphenyl)pyruvate + CO2 + Nicotinamide adenine dinucleotide - reduced in the cytosol. Prephenate dehydrogenase (EC 1.3.1.12), encoded by LF_bin_3_GM001307 or LF_bin_3_GM001509.
- 2-Oxoglutarate + L-Tyrosine <=> 3-(4-Hydroxyphenyl)pyruvate + L-Glutamate in the cytosol. Tyrosine transaminase (EC 2.6.1.1, 2.6.1.5, 2.6.1.57, 2.6.1.9), encoded by LF_bin_3_GM000857 or LF_bin_3_GM001494.
- 2-Oxoglutarate + L-Phenylalanine <=> L-Glutamate + Phenylpyruvate in the cytosol. Phenylalanine transaminase (EC 2.6.1.1, 2.6.1.5, 2.6.1.57, 2.6.1.9), encoded by LF_bin_3_GM000857 or LF_bin_3_GM001494.
- H+ + Prephenate => CO2 + H2O + Phenylpyruvate in the cytosol. Prephenate dehydratase (EC 4.2.1.51, 4.2.1.91), encoded by LF_bin_3_GM001399.
- Anthranilate + 5-Phospho-alpha-D-ribose 1-diphosphate => N-(5-Phospho-D-ribosyl)anthranilate + Diphosphate in the cytosol. Anthranilate phosphoribosyltransferase (EC 2.4.2.18), no gene assigned.
- N-(5-Phospho-D-ribosyl)anthranilate => 1-(2-Carboxyphenylamino)-1-deoxy-D-ribulose 5-phosphate in the cytosol. Phosphoribosylanthranilate isomerase (irreversible) (EC 5.3.1.24), no gene assigned.
- 1-(2-Carboxyphenylamino)-1-deoxy-D-ribulose 5-phosphate + H+ => C'-(3-Indolyl)-glycerol 3-phosphate + CO2 + H2O in the cytosol. Indole-3-glycerol-phosphate synthase (EC 4.1.1.48), no gene assigned.
- C'-(3-Indolyl)-glycerol 3-phosphate => Glyceraldehyde 3-phosphate + Indole in the cytosol. Tryptophan synthase (indoleglycerol phosphate) (EC 4.1.2.8, 4.2.1.20), no gene assigned.
- H2O + L-Tryptophan <=> Indole + Ammonium + Pyruvate in the cytosol. Tryptophanase (L-tryptophan) (EC 4.1.99.1), encoded by LF_bin_3_GM001422.
- Indole + L-Serine => H2O + L-Tryptophan in the cytosol. Tryptophan synthase (indole) (EC 4.2.1.122, 4.2.1.20), encoded by LF_bin_3_GM001393.

Subsystem: Tyrosine, Tryptophan, and Phenylalanine Metabolism